A KEGG organism pathway
Organism: Brumicola nitratireducens (Prokaryotes > Bacteria > other Gammaproteobacteria > Brumicola) (part 3 of 8)
Genes are placed on KEGG's reference pathway by orthology. The organism may not use every step.

Reaction sequence 18
(7) Precorrin 2 <=> Sirohydrochlorin. Precorrin 2 + NAD+ <=> Sirohydrochlorin + NADH + H+ (R03947, EC 1.3.1.76). Catalysed by uroporphyrin-III C-methyltransferase / precorrin-2 dehydrogenase / sirohydrochlorin ferrochelatase: cysG.
(8) Sirohydrochlorin <=> Siroheme. Siroheme + 2 H+ <=> Fe2+ + Sirohydrochlorin (R02864, EC 4.99.1.4). Catalysed by uroporphyrin-III C-methyltransferase / precorrin-2 dehydrogenase / sirohydrochlorin ferrochelatase: cysG.

Reaction sequence 19
(1) Phosphoenolpyruvate + D-Erythrose 4-phosphate <=> 2-Dehydro-3-deoxy-D-arabino-heptonate 7-phosphate. Phosphoenolpyruvate + D-Erythrose 4-phosphate + H2O <=> 2-Dehydro-3-deoxy-D-arabino-heptonate 7-phosphate + Orthophosphate (R01826, EC 2.5.1.54). Catalysed by 3-deoxy-7-phosphoheptulonate synthase: aroF (GNIT_1223), aroF (GNIT_1362).
(2) 2-Dehydro-3-deoxy-D-arabino-heptonate 7-phosphate <=> 3-Dehydroquinate. 2-Dehydro-3-deoxy-D-arabino-heptonate 7-phosphate <=> 3-Dehydroquinate + Orthophosphate (R03083, EC 4.2.3.4). Catalysed by 3-dehydroquinate synthase: aroB (GNIT_0469), aroB (GNIT_2376).
(3) 3-Dehydroquinate <=> 3-Dehydroshikimate. 3-Dehydroquinate <=> 3-Dehydroshikimate + H2O (R03084, EC 4.2.1.10). Catalysed by 3-dehydroquinate dehydratase II: aroQ (GNIT_3446).
(4) 3-Dehydroshikimate <=> Shikimate. Shikimate + NADP+ <=> 3-Dehydroshikimate + NADPH + H+ (R02413, EC 1.1.1.25). Catalysed by shikimate dehydrogenase: aroE (GNIT_0029).
(5) Shikimate <=> Shikimate 3-phosphate. ATP + Shikimate <=> ADP + Shikimate 3-phosphate (R02412, EC 2.7.1.71). Catalysed by shikimate kinase: aroK (GNIT_0470).
(6) Shikimate 3-phosphate <=> 5-O-(1-Carboxyvinyl)-3-phosphoshikimate. Phosphoenolpyruvate + Shikimate 3-phosphate <=> Orthophosphate + 5-O-(1-Carboxyvinyl)-3-phosphoshikimate (R03460, EC 2.5.1.19). Catalysed by 3-phosphoshikimate 1-carboxyvinyltransferase: aroA (GNIT_1778).
(7) 5-O-(1-Carboxyvinyl)-3-phosphoshikimate <=> Chorismate. 5-O-(1-Carboxyvinyl)-3-phosphoshikimate <=> Chorismate + Orthophosphate (R01714, EC 4.2.3.5). Catalysed by chorismate synthase: GNIT_2273.

Reaction sequence 20
(1) D-Erythrose 4-phosphate <=> 4-Phospho-D-erythronate. D-Erythrose 4-phosphate + NAD+ + H2O <=> 4-Phospho-D-erythronate + NADH + H+ (R01825, EC 1.2.1.72). Catalysed by D-erythrose 4-phosphate dehydrogenase: epd (GNIT_2729).
(2) 4-Phospho-D-erythronate <=> 2-Oxo-3-hydroxy-4-phosphobutanoate. 4-Phospho-D-erythronate + NAD+ <=> 2-Oxo-3-hydroxy-4-phosphobutanoate + NADH + H+ (R04210, EC 1.1.1.290). Catalysed by erythronate-4-phosphate dehydrogenase: pdxB (GNIT_2201).
(3) 2-Oxo-3-hydroxy-4-phosphobutanoate <=> O-Phospho-4-hydroxy-L-threonine. O-Phospho-4-hydroxy-L-threonine + 2-Oxoglutarate <=> 2-Oxo-3-hydroxy-4-phosphobutanoate + L-Glutamate (R05085, EC 2.6.1.52). Catalysed by phosphoserine aminotransferase: serC (GNIT_1777).
(4) O-Phospho-4-hydroxy-L-threonine <=> 2-Amino-3-oxo-4-phosphonooxybutyrate. O-Phospho-4-hydroxy-L-threonine + NAD+ <=> 2-Amino-3-oxo-4-phosphonooxybutyrate + NADH + H+ (R05681, EC 1.1.1.262). Catalysed by 4-hydroxythreonine-4-phosphate dehydrogenase: pdxA (GNIT_0698).
(5) 2-Amino-3-oxo-4-phosphonooxybutyrate <=> 3-Amino-2-oxopropyl phosphate. 2-Amino-3-oxo-4-phosphonooxybutyrate <=> 3-Amino-2-oxopropyl phosphate + CO2 (R07406, EC 1.1.1.262). Catalysed by 4-hydroxythreonine-4-phosphate dehydrogenase: pdxA.
(6) 3-Amino-2-oxopropyl phosphate <=> Pyridoxine phosphate. 3-Amino-2-oxopropyl phosphate + 1-Deoxy-D-xylulose 5-phosphate <=> Pyridoxine phosphate + Orthophosphate + 2 H2O (R05838, EC 2.6.99.2). Catalysed by pyridoxine 5-phosphate synthase: pdxJ (GNIT_0721).
(7) Pyridoxine phosphate <=> Pyridoxal phosphate. Pyridoxine phosphate + Oxygen <=> Hydrogen peroxide + Pyridoxal phosphate (R00278, EC 1.4.3.5). Catalysed by pyridoxamine 5'-phosphate oxidase: pdxH (GNIT_1089), GNIT_1739.

Reaction sequence 21
(1) D-Fructose 6-phosphate <=> D-Glucosamine 6-phosphate. L-Glutamine + D-Fructose 6-phosphate <=> L-Glutamate + D-Glucosamine 6-phosphate (R00768, EC 2.6.1.16). Catalysed by glutamine---fructose-6-phosphate transaminase (isomerizing): glmS (GNIT_3334).
(2) D-Glucosamine 6-phosphate <=> alpha-D-Glucosamine 1-phosphate. alpha-D-Glucosamine 1-phosphate <=> D-Glucosamine 6-phosphate (R02060, EC 5.4.2.10). Catalysed by phosphoglucosamine mutase: glmM (GNIT_2069).
(3) alpha-D-Glucosamine 1-phosphate <=> N-Acetyl-alpha-D-glucosamine 1-phosphate. Acetyl-CoA + alpha-D-Glucosamine 1-phosphate <=> CoA + N-Acetyl-alpha-D-glucosamine 1-phosphate (R05332, EC 2.3.1.157). Catalysed by bifunctional UDP-N-acetylglucosamine pyrophosphorylase / glucosamine-1-phosphate N-acetyltransferase: glmU (GNIT_3337).
(4) N-Acetyl-alpha-D-glucosamine 1-phosphate <=> UDP-N-acetyl-alpha-D-glucosamine. UTP + N-Acetyl-alpha-D-glucosamine 1-phosphate <=> Diphosphate + UDP-N-acetyl-alpha-D-glucosamine (R00416, EC 2.7.7.23). Catalysed by bifunctional UDP-N-acetylglucosamine pyrophosphorylase / glucosamine-1-phosphate N-acetyltransferase: glmU.
(5) UDP-N-acetyl-alpha-D-glucosamine <=> UDP-N-acetyl-3-(1-carboxyvinyl)-D-glucosamine. Phosphoenolpyruvate + UDP-N-acetyl-alpha-D-glucosamine <=> UDP-N-acetyl-3-(1-carboxyvinyl)-D-glucosamine + Orthophosphate (R00660, EC 2.5.1.7). Catalysed by UDP-N-acetylglucosamine 1-carboxyvinyltransferase: murA (GNIT_0899).
(6) UDP-N-acetyl-3-(1-carboxyvinyl)-D-glucosamine <=> UDP-N-acetylmuramate. UDP-N-acetylmuramate + NAD+ <=> UDP-N-acetyl-3-(1-carboxyvinyl)-D-glucosamine + NADH + H+ (R03191, EC 1.3.1.98). Catalysed by UDP-N-acetylmuramate dehydrogenase: murB (GNIT_0670). Alternatively: UDP-N-acetylmuramate + NADP+ <=> UDP-N-acetyl-3-(1-carboxyvinyl)-D-glucosamine + NADPH + H+ (R03192, EC 1.3.1.98). Catalysed by UDP-N-acetylmuramate dehydrogenase: murB.

Reaction sequence 22
(1) Chorismate <=> Anthranilate. Chorismate + Ammonia <=> Anthranilate + Pyruvate + H2O (R00985, EC 4.1.3.27). Catalysed by anthranilate synthase component I: trpE (GNIT_1437); anthranilate synthase component II: trpG (GNIT_1436). Alternatively: Chorismate + L-Glutamine <=> Anthranilate + Pyruvate + L-Glutamate (R00986, EC 4.1.3.27). Catalysed by anthranilate synthase component I: trpE; anthranilate synthase component II: trpG.
(2) Anthranilate <=> N-(5-Phospho-D-ribosyl)anthranilate. N-(5-Phospho-D-ribosyl)anthranilate + Diphosphate <=> Anthranilate + 5-Phospho-alpha-D-ribose 1-diphosphate (R01073, EC 2.4.2.18). Catalysed by anthranilate phosphoribosyltransferase: trpD (GNIT_1435).
(3) N-(5-Phospho-D-ribosyl)anthranilate <=> 1-(2-Carboxyphenylamino)-1-deoxy-D-ribulose 5-phosphate (R03509, EC 5.3.1.24). Catalysed by indole-3-glycerol phosphate synthase / phosphoribosylanthranilate isomerase: trpCF (GNIT_1434).
(4) 1-(2-Carboxyphenylamino)-1-deoxy-D-ribulose 5-phosphate <=> Indoleglycerol phosphate. 1-(2-Carboxyphenylamino)-1-deoxy-D-ribulose 5-phosphate <=> Indoleglycerol phosphate + CO2 + H2O (R03508, EC 4.1.1.48). Catalysed by indole-3-glycerol phosphate synthase / phosphoribosylanthranilate isomerase: trpCF.
(5) Indoleglycerol phosphate <=> L-Tryptophan. L-Serine + Indoleglycerol phosphate <=> L-Tryptophan + D-Glyceraldehyde 3-phosphate + H2O (R02722, EC 4.2.1.20). Catalysed by tryptophan synthase alpha chain: trpA (GNIT_1432); tryptophan synthase beta chain: trpB (GNIT_1433).

Reaction sequence 23
(1) Acetyl-CoA + Oxaloacetate <=> Citrate. Reaction R00351 (GNIT_2034, GNIT_3429, GNIT_3155), as in step 1 of reaction sequence 4.
(2) Citrate <=> cis-Aconitate. Reaction R01325 (acnB, GNIT_2625), as in step 2 of reaction sequence 4.
(3) cis-Aconitate <=> Isocitrate. Reaction R01900 (acnB, GNIT_2625), as in step 2 of reaction sequence 4.
(4) Isocitrate <=> Glyoxylate. Isocitrate <=> Succinate + Glyoxylate (R00479, EC 4.1.3.1). Catalysed by isocitrate/methylisocitrate lyase: GNIT_0993.
(5) Acetyl-CoA + Glyoxylate <=> (S)-Malate. (S)-Malate + CoA <=> Acetyl-CoA + H2O + Glyoxylate (R00472, EC 2.3.3.9). Catalysed by malate synthase: GNIT_0990, GNIT_3512.
(6) (S)-Malate <=> Oxaloacetate. Reaction R00342 (mdh), as in step 10 of reaction sequence 4.

Reaction sequence 24
(1) L-Aspartate <=> 4-Phospho-L-aspartate. Reaction R00480 (GNIT_0693, thrA), as in step 1 of reaction sequence 11.
(2) 4-Phospho-L-aspartate <=> L-Aspartate 4-semialdehyde. Reaction R02291 (asd), as in step 2 of reaction sequence 11.
(3) L-Aspartate 4-semialdehyde <=> L-Homoserine. L-Homoserine + NAD+ <=> L-Aspartate 4-semialdehyde + NADH + H+ (R01773, EC 1.1.1.3). Catalysed by bifunctional aspartokinase / homoserine dehydrogenase 1: thrA. Alternatively: L-Homoserine + NADP+ <=> L-Aspartate 4-semialdehyde + NADPH + H+ (R01775, EC 1.1.1.3). Catalysed by bifunctional aspartokinase / homoserine dehydrogenase 1: thrA.
(4) L-Homoserine <=> O-Phospho-L-homoserine. ATP + L-Homoserine <=> ADP + O-Phospho-L-homoserine (R01771, EC 2.7.1.39). Catalysed by homoserine kinase: thrB (GNIT_2756).
(5) O-Phospho-L-homoserine <=> L-Threonine. O-Phospho-L-homoserine + H2O <=> L-Threonine + Orthophosphate (R01466, EC 4.2.3.1). Catalysed by threonine synthase: GNIT_2755.

Reaction sequence 25 (genes listed for only part of it)
(1) Geranylgeranyl diphosphate <=> Prephytoene diphosphate. 2 Geranylgeranyl diphosphate <=> Diphosphate + Prephytoene diphosphate (R02065, EC 2.5.1.32). Catalysed by 15-cis-phytoene synthase: crtB (GNIT_0399).
(2) Prephytoene diphosphate <=> 15-cis-Phytoene. Prephytoene diphosphate <=> Diphosphate + 15-cis-Phytoene (R04218, EC 2.5.1.32). Catalysed by 15-cis-phytoene synthase: crtB.
(3) 15-cis-Phytoene <=> 15,9'-dicis-Phytofluene. Reaction R09653. No gene is listed for this step.
(4) 15,9'-dicis-Phytofluene <=> 9,15,9'-tricis-zeta-Carotene. Reaction R09654. No gene is listed for this step.
(5) 9,15,9'-tricis-zeta-Carotene <=> 9,9'-dicis-zeta-Carotene. Reaction R09655. No gene is listed for this step.
(6) 9,9'-dicis-zeta-Carotene <=> 7,9,9'-tricis-Neurosporene. Reaction R09656. No gene is listed for this step.
(7) 7,9,9'-tricis-Neurosporene <=> 7,9,7',9'-tetracis-Lycopene. Reaction R09658. No gene is listed for this step.
(8) 7,9,7',9'-tetracis-Lycopene <=> Lycopene. Reaction R07512. No gene is listed for this step.
(9) From the product of step 2: 15-cis-Phytoene <=> all-trans-Phytofluene. 15-cis-Phytoene + Acceptor <=> all-trans-Phytofluene + Reduced acceptor (R09692, EC 1.3.99.28, 1.3.99.29, 1.3.99.31). Catalysed by phytoene desaturase: crtI (GNIT_0400).
(10) all-trans-Phytofluene <=> all-trans-zeta-Carotene. all-trans-Phytofluene + Acceptor <=> all-trans-zeta-Carotene + Reduced acceptor (R04787, EC 1.3.99.28, 1.3.99.29, 1.3.99.31). Catalysed by phytoene desaturase: crtI.
(11) all-trans-zeta-Carotene <=> all-trans-Neurosporene. all-trans-zeta-Carotene + Reduced acceptor + Oxygen <=> all-trans-Neurosporene + 2 H2O + Acceptor (R04798, EC 1.3.99.26, 1.3.99.28, 1.3.99.31). Catalysed by phytoene desaturase: crtI.
(12) all-trans-Neurosporene <=> Lycopene. all-trans-Neurosporene + Reduced acceptor + Oxygen <=> Lycopene + Acceptor + 2 H2O (R04800, EC 1.3.99.26, 1.3.99.31). Catalysed by phytoene desaturase: crtI.

Reaction sequence 26
(1) IMP <=> Xanthosine 5'-phosphate. IMP + NAD+ + H2O <=> Xanthosine 5'-phosphate + NADH + H+ (R01130, EC 1.1.1.205). Catalysed by IMP dehydrogenase: guaB (GNIT_1035).
(2) Xanthosine 5'-phosphate <=> GMP. ATP + Xanthosine 5'-phosphate + Ammonia <=> AMP + Diphosphate + GMP (R01230, EC 6.3.5.2). Catalysed by GMP synthase (glutamine-hydrolysing): GNIT_1036. Alternatively: ATP + Xanthosine 5'-phosphate + L-Glutamine + H2O <=> AMP + Diphosphate + GMP + L-Glutamate (R01231, EC 6.3.5.2). Catalysed by GMP synthase (glutamine-hydrolysing): GNIT_1036.
(3) GMP <=> GDP. ATP + GMP <=> ADP + GDP (R00332, EC 2.7.4.8). Catalysed by guanylate kinase: GNIT_0211.
(4) GDP <=> GTP. ATP + GDP <=> ADP + GTP (R00330, EC 2.7.4.6). Catalysed by nucleoside-diphosphate kinase: GNIT_1020.

Reaction sequence 27
(1) UMP <=> UDP. ATP + UMP <=> ADP + UDP (R00158, EC 2.7.4.22). Catalysed by uridylate kinase: pyrH (GNIT_2455).
(2) UDP <=> UTP. ATP + UDP <=> ADP + UTP (R00156, EC 2.7.4.6). Catalysed by nucleoside-diphosphate kinase: GNIT_1020.
(3) UTP <=> CTP. ATP + UTP + Ammonia <=> ADP + Orthophosphate + CTP (R00571, EC 6.3.4.2). Catalysed by CTP synthase: GNIT_2510. Alternatively: ATP + UTP + L-Glutamine + H2O <=> ADP + Orthophosphate + CTP + L-Glutamate (R00573, EC 6.3.4.2). Catalysed by CTP synthase: GNIT_2510.
(4) CTP <=> CDP. ATP + CDP <=> ADP + CTP (R00570, EC 2.7.4.6). Catalysed by nucleoside-diphosphate kinase: GNIT_1020.

Reaction sequence 28
(1) L-Aspartate <=> Iminoaspartate. L-Aspartate + Oxygen <=> Iminoaspartate + Hydrogen peroxide (R00481, EC 1.4.3.16). Catalysed by L-aspartate oxidase: nadB (GNIT_1080).
(2) Iminoaspartate <=> Quinolinate. Quinolinate + 2 H2O + Orthophosphate <=> Iminoaspartate + Glycerone phosphate (R04292, EC 2.5.1.72). Catalysed by quinolinate synthase: nadA (GNIT_1245).
(3) Quinolinate <=> Nicotinate D-ribonucleotide. Nicotinate D-ribonucleotide + Diphosphate + CO2 <=> Quinolinate + 5-Phospho-alpha-D-ribose 1-diphosphate (R03348, EC 2.4.2.19). Catalysed by nicotinate-nucleotide pyrophosphorylase (carboxylating): nadC (GNIT_2676).
(4) Nicotinate D-ribonucleotide <=> Deamino-NAD+. ATP + Nicotinate D-ribonucleotide <=> Diphosphate + Deamino-NAD+ (R03005, EC 2.7.7.1, 2.7.7.18). Catalysed by nicotinate-nucleotide adenylyltransferase: nadD (GNIT_2079); HTH-type transcriptional regulator, transcriptional repressor of NAD biosynthesis genes: GNIT_2603.
(5) Deamino-NAD+ <=> NAD+. ATP + Deamino-NAD+ + Ammonia <=> AMP + Diphosphate + NAD+ (R00189, EC 6.3.1.5). Catalysed by NAD+ synthase: nadE (GNIT_1073).

Reaction sequence 29
(1) Pantothenate <=> D-4'-Phosphopantothenate. ATP + Pantothenate <=> ADP + D-4'-Phosphopantothenate (R03018, EC 2.7.1.33). Catalysed by type III pantothenate kinase: coaX (GNIT_0672).
(2) D-4'-Phosphopantothenate <=> (R)-4'-Phosphopantothenoyl-L-cysteine. CTP + D-4'-Phosphopantothenate + L-Cysteine <=> CMP + Diphosphate + (R)-4'-Phosphopantothenoyl-L-cysteine (R04231, EC 6.3.2.5). Catalysed by phosphopantothenoylcysteine decarboxylase / phosphopantothenate---cysteine ligase: coaBC (GNIT_0051).
(3) (R)-4'-Phosphopantothenoyl-L-cysteine <=> Pantetheine 4'-phosphate. (R)-4'-Phosphopantothenoyl-L-cysteine <=> Pantetheine 4'-phosphate + CO2 (R03269, EC 4.1.1.36). Catalysed by phosphopantothenoylcysteine decarboxylase / phosphopantothenate---cysteine ligase: coaBC.
(4) Pantetheine 4'-phosphate <=> Dephospho-CoA. ATP + Pantetheine 4'-phosphate <=> Diphosphate + Dephospho-CoA (R03035, EC 2.7.7.3). Catalysed by pantetheine-phosphate adenylyltransferase: coaD (GNIT_0059).
(5) Dephospho-CoA <=> CoA. ATP + Dephospho-CoA <=> ADP + CoA (R00130, EC 2.7.1.24). Catalysed by dephospho-CoA kinase: coaE (GNIT_2680).

Reaction sequence 30
(1) Pimeloyl-[acyl-carrier protein] <=> 8-Amino-7-oxononanoate. Pimeloyl-[acyl-carrier protein] + L-Alanine <=> 8-Amino-7-oxononanoate + Acyl-carrier protein + CO2 (R10124, EC 2.3.1.47). Catalysed by 8-amino-7-oxononanoate synthase: bioF (GNIT_1352).
(2) New starting compound: Pimeloyl-CoA <=> 8-Amino-7-oxononanoate. Pimeloyl-CoA + L-Alanine <=> 8-Amino-7-oxononanoate + CoA + CO2 (R03210, EC 2.3.1.47). Catalysed by 8-amino-7-oxononanoate synthase: bioF.
(3) 8-Amino-7-oxononanoate <=> 7,8-Diaminononanoate. S-Adenosyl-L-methionine + 8-Amino-7-oxononanoate <=> S-Adenosyl-4-methylthio-2-oxobutanoate + 7,8-Diaminononanoate (R03231, EC 2.6.1.62). Catalysed by adenosylmethionine---8-amino-7-oxononanoate aminotransferase: bioA (GNIT_1350).
(4) 7,8-Diaminononanoate <=> Dethiobiotin. ATP + 7,8-Diaminononanoate + CO2 <=> ADP + Orthophosphate + Dethiobiotin (R03182, EC 6.3.3.3). Catalysed by dethiobiotin synthetase: bioD (GNIT_1354).
(5) Dethiobiotin <=> Biotin. Dethiobiotin + Sulfur donor + 2 S-Adenosyl-L-methionine + 2 e- + 2 H+ <=> Biotin + 2 L-Methionine + 2 5'-Deoxyadenosine (R01078, EC 2.8.1.6). Catalysed by biotin synthase: GNIT_1351.

Reaction sequence 31
(1) GTP <=> (8S)-3',8-Cyclo-7,8-dihydroguanosine 5'-triphosphate. GTP + S-Adenosyl-L-methionine + Reduced acceptor <=> (8S)-3',8-Cyclo-7,8-dihydroguanosine 5'-triphosphate + 5'-Deoxyadenosine + L-Methionine + Acceptor (R09394, EC 4.1.99.22). Catalysed by GTP 3',8-cyclase: moaA (GNIT_0381), moaA (GNIT_3326).
(2) (8S)-3',8-Cyclo-7,8-dihydroguanosine 5'-triphosphate <=> Precursor Z. (8S)-3',8-Cyclo-7,8-dihydroguanosine 5'-triphosphate + H2O <=> Precursor Z + Diphosphate (R11372, EC 4.6.1.17). Catalysed by cyclic pyranopterin monophosphate synthase: moaC (GNIT_0264).
(3) Precursor Z <=> Molybdopterin. Precursor Z + 2 Thiocarboxy-[sulfur-carrier protein] <=> Molybdopterin + 2 Sulfur-carrier protein (R09395, EC 2.8.1.12). Catalysed by molybdopterin synthase catalytic subunit: moaE (GNIT_1928).
(4) Molybdopterin <=> Adenylated molybdopterin. ATP + Molybdopterin <=> Diphosphate + Adenylated molybdopterin (R09726, EC 2.7.7.75). Catalysed by molybdopterin adenylyltransferase: moaB (GNIT_3627).
(5) Adenylated molybdopterin <=> Molybdoenzyme molybdenum cofactor. Adenylated molybdopterin + Molybdate <=> Molybdoenzyme molybdenum cofactor + AMP + H2O (R09735, EC 2.10.1.1). Catalysed by molybdopterin molybdotransferase: moeA (GNIT_3347).

Reaction sequence 32
(1) IMP <=> N6-(1,2-Dicarboxyethyl)-AMP. GTP + IMP + L-Aspartate <=> GDP + Orthophosphate + N6-(1,2-Dicarboxyethyl)-AMP (R01135, EC 6.3.4.4). Catalysed by adenylosuccinate synthase: GNIT_0626.
(2) N6-(1,2-Dicarboxyethyl)-AMP <=> AMP. N6-(1,2-Dicarboxyethyl)-AMP <=> Fumarate + AMP (R01083, EC 4.3.2.2). Catalysed by adenylosuccinate lyase: GNIT_2131.
(3) AMP <=> ADP. ATP + AMP <=> 2 ADP (R00127, EC 2.7.4.3). Catalysed by adenylate kinase: GNIT_1145.
(4) ADP <=> ATP. ATP + NDP <=> ADP + Nucleoside triphosphate (R00331, EC 2.7.4.6). Catalysed by nucleoside-diphosphate kinase: GNIT_1020.

Reaction sequence 33
(1) D-Ribulose 5-phosphate <=> D-Arabinose 5-phosphate. D-Arabinose 5-phosphate <=> D-Ribulose 5-phosphate (R01530, EC 5.3.1.13). Catalysed by arabinose-5-phosphate isomerase: GNIT_0891.
(2) D-Arabinose 5-phosphate <=> 3-Deoxy-D-manno-octulosonate 8-phosphate. 3-Deoxy-D-manno-octulosonate 8-phosphate + Orthophosphate <=> Phosphoenolpyruvate + D-Arabinose 5-phosphate + H2O (R03254, EC 2.5.1.55). Catalysed by 2-dehydro-3-deoxyphosphooctonate aldolase (KDO 8-P synthase): kdsA (GNIT_2138).
(3) 3-Deoxy-D-manno-octulosonate 8-phosphate <=> 3-Deoxy-D-manno-octulosonate. 3-Deoxy-D-manno-octulosonate 8-phosphate + H2O <=> 3-Deoxy-D-manno-octulosonate + Orthophosphate (R03350, EC 3.1.3.45). Catalysed by 3-deoxy-D-manno-octulosonate 8-phosphate phosphatase (KDO 8-P phosphatase): kdsC (GNIT_0890).
(4) 3-Deoxy-D-manno-octulosonate <=> CMP-3-deoxy-D-manno-octulosonate. CTP + 3-Deoxy-D-manno-octulosonate <=> Diphosphate + CMP-3-deoxy-D-manno-octulosonate (R03351, EC 2.7.7.38). Catalysed by 3-deoxy-manno-octulosonate cytidylyltransferase (CMP-KDO synthetase): kdsB (GNIT_2049).

Reaction sequence 34
(1) beta-D-Glucose 6-phosphate <=> D-Glucono-1,5-lactone 6-phosphate. Reaction R02736 (GNIT_2111), as in step 1 of reaction sequence 6.
(2) D-Glucono-1,5-lactone 6-phosphate <=> 6-Phospho-D-gluconate. Reaction R02035 (GNIT_2110), as in step 2 of reaction sequence 6.
(3) 6-Phospho-D-gluconate <=> 2-Dehydro-3-deoxy-6-phospho-D-gluconate. 6-Phospho-D-gluconate <=> 2-Dehydro-3-deoxy-6-phospho-D-gluconate + H2O (R02036, EC 4.2.1.12). Catalysed by phosphogluconate dehydratase: edd (GNIT_2109).
(4) 2-Dehydro-3-deoxy-6-phospho-D-gluconate <=> D-Glyceraldehyde 3-phosphate + Pyruvate (R05605, EC 4.1.2.14). Catalysed by 2-dehydro-3-deoxyphosphogluconate aldolase / (4S)-4-hydroxy-2-oxoglutarate aldolase: eda (GNIT_2107).

Reaction sequence 35
(1) Sulfate <=> Adenylyl sulfate. ATP + Sulfate <=> Diphosphate + Adenylyl sulfate (R00529, EC 2.7.7.4). Catalysed by sulfate adenylyltransferase subunit 1: cysN (GNIT_1186); sulfate adenylyltransferase subunit 2: cysD (GNIT_1189).
(2) Adenylyl sulfate <=> 3'-Phosphoadenylyl sulfate. ATP + Adenylyl sulfate <=> ADP + 3'-Phosphoadenylyl sulfate (R00509, EC 2.7.1.25). Catalysed by adenylylsulfate kinase: cysC (GNIT_1188).
(3) 3'-Phosphoadenylyl sulfate <=> Sulfite. Thioredoxin + 3'-Phosphoadenylyl sulfate <=> Thioredoxin disulfide + Sulfite + Adenosine 3',5'-bisphosphate (R02021, EC 1.8.4.8). Catalysed by phosphoadenosine phosphosulfate reductase: cysH (GNIT_0821).
(4) Sulfite <=> Hydrogen sulfide. Hydrogen sulfide + 3 NADP+ + 3 H2O <=> Sulfite + 3 NADPH + 3 H+ (R00858, EC 1.8.1.2). Catalysed by sulfite reductase (NADPH) flavoprotein alpha-component: cysJ (GNIT_0819); sulfite reductase (NADPH) hemoprotein beta-component: cysI (GNIT_0820).

Reaction sequence 36
(1) Glycine + Lipoylprotein <=> [Protein]-S8-aminomethyldihydrolipoyllysine + CO2 (R03425, EC 1.4.4.2). Catalysed by glycine cleavage system P protein (glycine dehydrogenase): gcvP (GNIT_2646).
(2) [Protein]-S8-aminomethyldihydrolipoyllysine + Tetrahydrofolate <=> Dihydrolipoylprotein + 5,10-Methylenetetrahydrofolate + Ammonia (R04125, EC 2.1.2.10). Catalysed by glycine cleavage system T protein (aminomethyltransferase): gcvT (GNIT_2648).
(3) Dihydrolipoylprotein <=> Lipoylprotein. Dihydrolipoylprotein + NAD+ <=> Lipoylprotein + NADH + H+ (R03815, EC 1.8.1.4). Catalysed by dihydrolipoyl dehydrogenase: GNIT_2671.
(4) From the substrate of step 2: Glycine + Tetrahydrofolate <=> Ammonia + 5,10-Methylenetetrahydrofolate. Glycine + Tetrahydrofolate + NAD+ <=> 5,10-Methylenetetrahydrofolate + Ammonia + CO2 + NADH + H+ (R01221, EC 1.4.1.27). Catalysed by glycine cleavage system P protein (glycine dehydrogenase): gcvP; dihydrolipoyl dehydrogenase: GNIT_2671; glycine cleavage system T protein (aminomethyltransferase): gcvT; glycine cleavage system H protein: gcvH (GNIT_2647).

Reaction sequence 37
(1) 3-Methyl-2-oxobutanoic acid + Acetyl-CoA <=> alpha-Isopropylmalate. alpha-Isopropylmalate + CoA <=> Acetyl-CoA + 3-Methyl-2-oxobutanoic acid + H2O (R01213, EC 2.3.3.13). Catalysed by 2-isopropylmalate synthase: leuA (GNIT_0988).
(2) alpha-Isopropylmalate => (2R,3S)-3-Isopropylmalate. alpha-Isopropylmalate <=> 2-Isopropylmaleate + H2O (R03968, EC 4.2.1.33). Catalysed by 3-isopropylmalate/(R)-2-methylmalate dehydratase large subunit: leuC (GNIT_0986), leuC (GNIT_3187), leuC (GNIT_3427); 3-isopropylmalate/(R)-2-methylmalate dehydratase small subunit: leuD (GNIT_0985), leuD (GNIT_3186), GNIT_3426. Then: (2R,3S)-3-Isopropylmalate <=> 2-Isopropylmaleate + H2O (R04001, EC 4.2.1.33). Catalysed by 3-isopropylmalate/(R)-2-methylmalate dehydratase large subunit: leuC; 3-isopropylmalate/(R)-2-methylmalate dehydratase small subunit: leuD, GNIT_3426.
(3) (2R,3S)-3-Isopropylmalate <=> 4-Methyl-2-oxopentanoate. (2R,3S)-3-Isopropylmalate + NAD+ <=> (2S)-2-Isopropyl-3-oxosuccinate + NADH + H+ (R04426, EC 1.1.1.85). Catalysed by 3-isopropylmalate dehydrogenase: leuB (GNIT_0987). Then: 4-Methyl-2-oxopentanoate + CO2 <=> (2S)-2-Isopropyl-3-oxosuccinate (R01652). Non-enzymatic.

Reaction sequence 38 (genes listed for only part of it)
(1) Acetyl-CoA <=> Malonyl-CoA. ATP + Acetyl-CoA + HCO3- <=> ADP + Orthophosphate + Malonyl-CoA (R00742, EC 6.4.1.2). Catalysed by acetyl-CoA carboxylase, biotin carboxylase subunit: accC (GNIT_3448); acetyl-CoA carboxylase carboxyl transferase subunit alpha: accA (GNIT_2442); acetyl-CoA carboxylase carboxyl transferase subunit beta: accD (GNIT_1444); acetyl-CoA carboxylase biotin carboxyl carrier protein: accB (GNIT_3447).
(2) Malonyl-CoA <=> Malonyl-[acyl-carrier protein]. Malonyl-CoA + Acyl-carrier protein <=> CoA + Malonyl-[acyl-carrier protein] (R01626, EC 2.3.1.39). Catalysed by [acyl-carrier-protein] S-malonyltransferase: fabD (GNIT_1730).
(3) From the substrate of step 1: Acetyl-CoA <=> Acetyl-[acyl-carrier protein]. Reaction R01624. No gene is listed for this step.
(4) Acetyl-[acyl-carrier protein] + Malonyl-[acyl-carrier protein] <=> Acetoacetyl-[acp]. Reaction R04355 (fabB, fabF), as in step 1 of reaction sequence 1.
* Alternative to steps 3-4: Acetyl-CoA + Malonyl-[acyl-carrier protein] <=> Acetoacetyl-[acp]. Acetyl-CoA + Malonyl-[acyl-carrier protein] <=> Acetoacetyl-[acp] + CoA + CO2 (R10707, EC 2.3.1.180). Catalysed by 3-oxoacyl-[acyl-carrier-protein] synthase III: fabH (GNIT_1729).

Reaction sequence 39
(1) D-Glucose 1-phosphate <=> dTDP-glucose. dTTP + D-Glucose 1-phosphate <=> Diphosphate + dTDP-glucose (R02328, EC 2.7.7.24). Catalysed by glucose-1-phosphate thymidylyltransferase: rfbA (GNIT_2538), rfbA (GNIT_3093).
(2) dTDP-glucose <=> dTDP-4-oxo-6-deoxy-D-glucose. dTDP-glucose <=> dTDP-4-oxo-6-deoxy-D-glucose + H2O (R06513, EC 4.2.1.46). Catalysed by dTDP-glucose 4,6-dehydratase: rfbB (GNIT_2535), rfbB (GNIT_3090).
(3) dTDP-4-oxo-6-deoxy-D-glucose <=> dTDP-4-dehydro-beta-L-rhamnose (R06514, EC 5.1.3.13). Catalysed by dTDP-4-dehydrorhamnose 3,5-epimerase: rfbC (GNIT_2537), rfbC (GNIT_3092).
(4) dTDP-4-dehydro-beta-L-rhamnose <=> dTDP-L-rhamnose. dTDP-L-rhamnose + NADP+ <=> dTDP-4-dehydro-beta-L-rhamnose + NADPH + H+ (R02777, EC 1.1.1.133). Catalysed by dTDP-4-dehydrorhamnose reductase: rfbD (GNIT_2536), rfbD (GNIT_3091).

Reaction sequence 40 (genes listed for only part of it)
(1) D-Glucose 1-phosphate <=> UDP-glucose. UTP + D-Glucose 1-phosphate <=> Diphosphate + UDP-glucose (R00289, EC 2.7.7.9). Catalysed by UTP--glucose-1-phosphate uridylyltransferase: GNIT_2480.
(2) UDP-glucose <=> Amylose. Reaction R00292. No gene is listed for this step.
(3) From the substrate of step 1: D-Glucose 1-phosphate <=> ADP-glucose. ATP + D-Glucose 1-phosphate <=> Diphosphate + ADP-glucose (R00948, EC 2.7.7.27). Catalysed by glucose-1-phosphate adenylyltransferase: glgC (GNIT_1692).
(4) ADP-glucose <=> Amylose. ADP-glucose + Amylose <=> ADP + Amylose (R02421, EC 2.4.1.21). Catalysed by starch synthase: glgA (GNIT_3197).
(5) Amylose <=> Starch (R02110, EC 2.4.1.18). Catalysed by 1,4-alpha-glucan branching enzyme: glgB (GNIT_2103).

Reaction sequence 41
(1) Octanoyl-[acp] <=> [Lipoyl-carrier protein E2]-N6-octanoyl-L-lysine. Octanoyl-[acp] + Lipoyl-carrier protein E2 <=> [Lipoyl-carrier protein E2]-N6-octanoyl-L-lysine + Acyl-carrier protein (R12427, EC 2.3.1.181). Catalysed by lipoyl(octanoyl) transferase: lipB (GNIT_2087).
(2) [Lipoyl-carrier protein E2]-N6-octanoyl-L-lysine <=> Enzyme N6-(dihydrolipoyl)lysine. [Lipoyl-carrier protein E2]-N6-octanoyl-L-lysine + [Fe-S] cluster scaffold protein carrying a [4Fe-4S]2+ cluster + 2 S-Adenosyl-L-methionine + 2 Reduced [2Fe-2S] ferredoxin + 8 H+ <=> Enzyme N6-(dihydrolipoyl)lysine + [Fe-S] cluster scaffold protein + 2 Hydrogen sulfide + 4 Fe2+ + 2 L-Methionine + 2 5'-Deoxyadenosine + 2 Oxidized [2Fe-2S] ferredoxin (R12423, EC 2.8.1.8). Catalysed by lipoyl synthase: lipA (GNIT_2088).
(3) From the substrate of step 1: Octanoyl-[acp] <=> [Glycine cleavage system H]-N6-octanoyl-L-lysine. Octanoyl-[acp] + Glycine cleavage system H <=> [Glycine cleavage system H]-N6-octanoyl-L-lysine + Acyl-carrier protein (R12428, EC 2.3.1.181). Catalysed by lipoyl(octanoyl) transferase: lipB.
(4) [Glycine cleavage system H]-N6-octanoyl-L-lysine <=> Dihydrolipoylprotein. [Glycine cleavage system H]-N6-octanoyl-L-lysine + [Fe-S] cluster scaffold protein carrying a [4Fe-4S]2+ cluster + 2 S-Adenosyl-L-methionine + 2 Reduced [2Fe-2S] ferredoxin + 8 H+ <=> Dihydrolipoylprotein + [Fe-S] cluster scaffold protein + 2 Hydrogen sulfide + 4 Fe2+ + 2 L-Methionine + 2 5'-Deoxyadenosine + 2 Oxidized [2Fe-2S] ferredoxin (R12424, EC 2.8.1.8). Catalysed by lipoyl synthase: lipA.

Reaction sequence 42
(1) 3-Phospho-D-glycerate <=> 3-Phosphonooxypyruvate. 3-Phospho-D-glycerate + NAD+ <=> 3-Phosphonooxypyruvate + NADH + H+ (R01513, EC 1.1.1.95). Catalysed by D-3-phosphoglycerate dehydrogenase / 2-oxoglutarate reductase: serA (GNIT_2664).
(2) 3-Phosphonooxypyruvate <=> O-Phospho-L-serine. O-Phospho-L-serine + 2-Oxoglutarate <=> 3-Phosphonooxypyruvate + L-Glutamate (R04173, EC 2.6.1.52). Catalysed by phosphoserine aminotransferase: serC.
(3) O-Phospho-L-serine <=> L-Serine. O-Phospho-L-serine + H2O <=> L-Serine + Orthophosphate (R00582, EC 3.1.3.3). Catalysed by phosphoserine phosphatase: serB (GNIT_1092).

Reaction sequence 43
(1) L-Glutamate <=> L-Glutamyl 5-phosphate. ATP + L-Glutamate <=> ADP + L-Glutamyl 5-phosphate (R00239, EC 2.7.2.11). Catalysed by glutamate 5-kinase: proB (GNIT_0750), proB (GNIT_3587).

Name of this pathway: Metabolic pathways - Brumicola nitratireducens
KEGG pathway gni01100
